Retinol metabolism in an organism or community that the file does not name
Subsystem of S87_minglc_871_04-11-2021 (andreas-wagner-uzh/community-assembly-2022), a genome-scale metabolic model of an organism or community that the file does not name. It holds 3 reactions.
The model file names no subsystems; reactions are grouped by the subsystem or pathway that their identifiers have in BiGG, VMH, KEGG or MetaCyc, so a group may be only a fragment of its pathway.

- H2O + 11-cis-Retinyl palmitate -> hdca + 11-cis-Retinol in the cytosol. 11-cis-Retinyl-palmitate acylhydrolase, no gene assigned.
- NAD + 11-cis-Retinol <-> NADH + H+ + 11-cis-Retinal in the cytosol. 11-cis-Retinol:NAD+ oxidoreductase, no gene assigned.
- NADP + Retinol <-> NADPH + H+ + Retinal in the cytosol. retinol: NADP+ oxidoreductase, no gene assigned.